D-Glutamine and D-glutamate metabolism in Staphylococcus condimenti
Subsystem of KBase model GCF_001618885.1, a genome-scale metabolic model of Staphylococcus condimenti. It holds 3 reactions and 3 genes.
The model file names no subsystems; reactions are grouped by the subsystem or pathway that their identifiers have in BiGG, VMH, KEGG or MetaCyc, so a group may be only a fragment of its pathway.

1. UDP-N-acetylmuramate:L-alanine ligase (ADP-forming), EC 6.3.2.8
   ATP + L-Alanine + UDP-MurNAc → ADP + Phosphate + H+ + UDP-N-acetylmuramoyl-L-alanine  (cytosol)
   Genes: A4G25_RS00790

2. UDP-N-acetylmuramoyl-L-alanine:D-glutamate ligase(ADP-forming), EC 6.3.2.9
   ATP + D-Glutamate + UDP-N-acetylmuramoyl-L-alanine → ADP + Phosphate + H+ + UDP-N-acetylmuramoyl-L-alanyl-D-glutamate  (cytosol)
   Genes: A4G25_RS03415

3. glutamate racemase, EC 5.1.1.3
   L-Glutamate ⇌ D-Glutamate  (cytosol)
   Genes: A4G25_RS03865

Genes: A4G25_RS00790, A4G25_RS03415, A4G25_RS03865